O-Antigen nucleotide sugar biosynthesis - Wolbachia endosymbiont of Frankliniella intonsa
KEGG pathway wend00541
Organism: Wolbachia endosymbiont of Frankliniella intonsa (Prokaryotes > Bacteria > Alphaproteobacteria > Wolbachia)
Projected from a reference pathway through KEGG orthologs, so not all of it need apply to this organism.
Class: Metabolism > Glycan biosynthesis and metabolism

[Reactions]
* N-Acetyl-alpha-D-glucosamine 1-phosphate => UDP-N-acetyl-alpha-D-glucosamine. UTP + N-Acetyl-alpha-D-glucosamine 1-phosphate <=> Diphosphate + UDP-N-acetyl-alpha-D-glucosamine (R00416, EC 2.7.7.23). Catalysed by bifunctional UDP-N-acetylglucosamine pyrophosphorylase / glucosamine-1-phosphate N-acetyltransferase: M3L71_06690.

[Other genes on the map]
* M3L71_06740: phosphomannomutase/phosphoglucomutase [K01840; EC 5.4.2.8]
